ModelinRefCondition_4adcho_c (bgoli/cbmpy-dev): Arginine and proline metabolism
Organism: an organism or community that the file does not name
34 reactions.
The model file names no subsystems; reactions are grouped by the subsystem or pathway that their identifiers have in BiGG, VMH, KEGG or MetaCyc, so a group may be only a fragment of its pathway.

1. L-hydroxyproline reductase (NADP), EC 1.5.1.12, 1.5.1.2
   2 H+ + Nicotinamide adenine dinucleotide phosphate - reduced + L-1-Pyrroline-3-hydroxy-5-carboxylate <-> Nicotinamide adenine dinucleotide phosphate + trans-4-Hydroxy-L-proline  (cytosol)

2. L-hydroxyproline reductase (NAD), EC 1.5.1.12, 1.5.1.2
   2 H+ + Nicotinamide adenine dinucleotide - reduced + L-1-Pyrroline-3-hydroxy-5-carboxylate <-> Nicotinamide adenine dinucleotide + trans-4-Hydroxy-L-proline  (cytosol)

3. L-Proline,2-oxoglutarate:oxygen oxidoreductase (4-hydroxylating) (ER), EC 1.14.11, 1.14.11.2
   O2 + L-Proline + 2-Oxoglutarate <-> Succinate + CO2 + trans-4-Hydroxy-L-proline  (cytosol)

4. Carbamate kinase
   ATP + CO2 + Ammonium -> ADP + 2 H+ + Carbamoyl phosphate  (cytosol)

5. ornithine carbamoyltransferase, EC 2.1.3.3
   Carbamoyl phosphate + Ornithine <-> H+ + Phosphate + L-Citrulline  (cytosol)

6. argininosuccinate synthase, EC 6.3.4.5
   ATP + L-Aspartate + L-Citrulline -> H+ + Diphosphate + AMP + N(omega)-(L-Arginino)succinate  (cytosol)

7. argininosuccinate lyase, EC 4.3.2.1
   N(omega)-(L-Arginino)succinate <-> Fumarate + L-Arginine  (cytosol)

8. arginine decarboxylase, EC 4.1.1.19
   H+ + L-Arginine -> CO2 + Agmatine  (cytosol)

9. agmatinase, EC 3.5.3.11
   H2O + Agmatine -> Putrescine + Urea  (cytosol)

10. spermidine synthase, EC 2.5.1.16
   Putrescine + S-Adenosylmethioninamine -> H+ + 5-Methylthioadenosine + Spermidine  (cytosol)

11. 5'-methylthioadenosine phosphorylase, EC 2.4.2.28
   Phosphate + 5-Methylthioadenosine -> Adenine + 5-Methylthio-5-deoxy-D-ribose 1-phosphate  (cytosol)

12. 5-methylthioribose-1-phosphate isomerase, EC 5.3.1.23
   5-Methylthio-5-deoxy-D-ribose 1-phosphate -> 5-Methylthio-5-deoxy-D-ribulose 1-phosphate  (cytosol)

13. amidase, EC 3.5.1.4
   H2O + 4-Guanidinobutanamide -> Ammonium + 4-Guanidinobutanoate  (cytosol)

14. 4 Guanidinobutanoate, EC 1.2.1.54
   4-Guanidinobutanal + Nicotinamide adenine dinucleotide + H2O <-> 4-Guanidinobutanoate + Nicotinamide adenine dinucleotide - reduced + H+  (cytosol)

15. 4-Guanidinobutanoate amidinohydrolase, EC 3.5.3.7
   4-Guanidinobutanoate + H2O -> 4-Aminobutanoate + Urea  (cytosol)

16. 4-aminobutyrate transaminase, EC 2.6.1.19
   4-Aminobutanoate + 2-Oxoglutarate -> L-Glutamate + Succinic semialdehyde  (cytosol)

17. N-acetylglutamate synthase, EC 2.3.1.1
   Acetyl-CoA + L-Glutamate -> H+ + N-Acetyl-L-glutamate + Coenzyme A  (cytosol)

18. acetylglutamate kinase, EC 2.7.2.8
   ATP + N-Acetyl-L-glutamate -> ADP + N-Acetyl-L-glutamyl 5-phosphate  (cytosol)

19. N-acetyl-g-glutamyl-phosphate reductase, EC 1.2.1.38
   Nicotinamide adenine dinucleotide phosphate + Phosphate + N-Acetyl-L-glutamate 5-semialdehyde <-> H+ + Nicotinamide adenine dinucleotide phosphate - reduced + N-Acetyl-L-glutamyl 5-phosphate  (cytosol)

20. acetylornithine transaminase, EC 2.6.1.11
   N2-Acetyl-L-ornithine + 2-Oxoglutarate <-> L-Glutamate + N-Acetyl-L-glutamate 5-semialdehyde  (cytosol)

21. glutamate 5-kinase, EC 2.7.2.11
   ATP + L-Glutamate -> ADP + L-Glutamate 5-phosphate  (cytosol)

22. glutamate-5-semialdehyde dehydrogenase, EC 1.2.1.41
   H+ + Nicotinamide adenine dinucleotide phosphate - reduced + L-Glutamate 5-phosphate -> Nicotinamide adenine dinucleotide phosphate + Phosphate + L-Glutamate 5-semialdehyde  (cytosol)

23. L-glutamate 5-semialdehyde dehydratase (spontaneous)
   L-Glutamate 5-semialdehyde -> H+ + H2O + 1-Pyrroline-5-carboxylate  (cytosol)

24. pyrroline-5-carboxylate reductase(nadph), EC 1.5.1.2
   2 H+ + Nicotinamide adenine dinucleotide phosphate - reduced + 1-Pyrroline-5-carboxylate -> Nicotinamide adenine dinucleotide phosphate + L-Proline  (cytosol)

25. Proline dehydrogenase, EC 1.5.-.-, 1.5.99.8
   Flavin adenine dinucleotide oxidized [cytosol] + L-Proline [cytosol] -> H+ [cytosol] + FADH2 [extracellular space] + 1-Pyrroline-5-carboxylate [cytosol]

26. 1-pyrroline-5-carboxylate dehydrogenase, EC 1.2.1.88, 1.5.1.12
   Nicotinamide adenine dinucleotide + 2 H2O + 1-Pyrroline-5-carboxylate -> H+ + Nicotinamide adenine dinucleotide - reduced + L-Glutamate  (cytosol)

27. pyrroline-5-carboxylate reductase(nadh), EC 1.5.1.2, 1.5.99.8
   2 H+ + Nicotinamide adenine dinucleotide - reduced + 1-Pyrroline-5-carboxylate -> Nicotinamide adenine dinucleotide + L-Proline  (cytosol)

28. N4-Acetylaminobutanal_NAD+ oxidoreductase, EC 1.2.1.3
   Nicotinamide adenine dinucleotide + H2O + N4-Acetylaminobutanal -> 2 H+ + Nicotinamide adenine dinucleotide - reduced + 4-Acetamidobutanoate  (cytosol)

29. ornithine transaminase, EC 2.6.1.13
   2-Oxoglutarate + Ornithine -> L-Glutamate + L-Glutamate 5-semialdehyde  (cytosol)

30. Aminobutyraldehyde dehydrogenase, EC 1.2.1.-, 1.2.1.19, 1.2.1.3
   Nicotinamide adenine dinucleotide + H2O + 4-Aminobutanal -> 2 H+ + Nicotinamide adenine dinucleotide - reduced + 4-Aminobutanoate  (cytosol)

31. adenosylmethionine decarboxylase, EC 4.1.1.50
   H+ + S-Adenosyl-L-methionine -> CO2 + S-Adenosylmethioninamine  (cytosol)

32. carbamoyl-phosphate synthase (glutamine-hydrolysing), EC 6.3.5.5
   2 ATP + H2O + Bicarbonate + L-Glutamine -> 2 ADP + 2 H+ + Phosphate + L-Glutamate + Carbamoyl phosphate  (cytosol)

33. L-1-pyrroline-3-hydroxy-5-carboxylate dehydrogenase, EC 1.2.1.88, 1.5.1, 1.5.1.12
   Nicotinamide adenine dinucleotide + 2 H2O + L-1-Pyrroline-3-hydroxy-5-carboxylate -> H+ + Nicotinamide adenine dinucleotide - reduced + L-erythro-4-Hydroxyglutamate  (cytosol)

34. L-erythro-4-Hydroxyglutamate_2-oxoglutarate aminotransferase, EC 2.6.1.23
   2-Oxoglutarate + L-erythro-4-Hydroxyglutamate -> L-Glutamate + 4-Hydroxy-2-oxoglutarate  (cytosol)